universal_model_io (krotlkpt/D_glgC_FBA): Pentose and glucuronate interconversions
Organism: an organism or community that the file does not name
21 reactions.
The model file names no subsystems; reactions are grouped by the subsystem or pathway that their identifiers have in BiGG, VMH, KEGG or MetaCyc, so a group may be only a fragment of its pathway.

1. Ribitol transport in via proton symporter
   H+ [extracellular space] + Ribitol [extracellular space] => H+ [cytosol] + Ribitol [cytosol]

2. Ribitol dehydrogenase, EC 1.1.1.56
   NAD+ + Ribitol => H+ + NADH + D-Ribulose  (cytosol)
   Rhea http://identifiers.org/rhea/20056

3. D-ribulokinase (D-ribulose), EC 2.7.1.16, 2.7.1.47
   ATP C10H12N5O13P3 + D-Ribulose => ADP C10H12N5O10P2 + H+ + D-Ribulose 5-phosphate  (cytosol)
   Rhea http://identifiers.org/rhea/17604

4. Gulonate dehydrogenase, endoplasmic reticulum, EC 1.1.1.19, 1.1.1.2
   D-Glucuronate + H+ + NADPH => L-gulonate + NADP+  (endoplasmic reticulum)
   Rhea http://identifiers.org/rhea/14912

5. UDP-glucuronate glucuronohydrolase, EC 2.4.1.17, 3.2.1
   H2O + UDP-D-glucuronate => D-Glucuronate + H+ + UDP C9H11N2O12P2  (cytosol)
   Rhea http://identifiers.org/rhea/26076

6. Gulonate dehydrogenase, EC 1.1.1.19, 1.1.1.2
   D-Glucuronate + H+ + NADPH => L-gulonate + NADP+  (cytosol)
   Rhea http://identifiers.org/rhea/14912

7. L-gulonate 3-dehydrogenase, EC 1.1.1.45
   L-gulonate + NAD+ => 3-Dehydro-L-gulonate + H+ + NADH  (cytosol)
   Rhea http://identifiers.org/rhea/12892

8. Dehydro-L-gulonate decarboxylase, EC 4.1.1.34
   3-Dehydro-L-gulonate + H+ => CO2 + L-Xylulose  (cytosol)
   Rhea http://identifiers.org/rhea/11087

9. Xylulose reductase, EC 1.1.1.10
   H+ + NADPH + L-Xylulose => NADP+ + Xylitol C5H12O5  (cytosol)
   Rhea http://identifiers.org/rhea/17028

10. Xylitol dehydrogenase  D xyulose forming, EC 1.1.1.14, 1.1.1.9
   NAD+ + Xylitol C5H12O5 => H+ + NADH + D-Xylulose  (cytosol)
   Rhea http://identifiers.org/rhea/20436

11. Alpha-N-arabinofuranosidase
   Alpha-L-Arabinan (3 subunits) + 2 H2O => 3 L-Arabinose  (extracellular space)

12. D-xylose:NADP+ 1-oxidoreductase, EC 1.1.1.179
   NADP+ + D-Xylose => H+ + NADPH + D-Xylonolactone  (cytosol)
   Rhea http://identifiers.org/rhea/22003

13. L-ribulokinase (L-ribulose)
   ATP C10H12N5O13P3 + L-Ribulose => ADP C10H12N5O10P2 + H+ + L-Ribulose 5-phosphate  (peroxisome)

14. R5P2D2
   NAD+ + D-ribitol 5-phosphate => 3 H+ + NADH + D-Ribulose 5-phosphate  (cytosol)

15. Arabinose reductase, EC 1.1.1.2, 1.1.1.21
   L-Arabinose + H+ + NADPH => L Arabinitol C5H12O5 + NADP+  (cytosol)

16. L-arabinitol 4-dehydrogenase, EC 1.1.1.12
   L Arabinitol C5H12O5 + NAD+ => H+ + NADH + L-Xylulose  (cytosol)
   Rhea http://identifiers.org/rhea/16384

17. D-arabinitol transport in via proton symporter
   D-Arabitol [extracellular space] + H+ [extracellular space] => D-Arabitol [cytosol] + H+ [cytosol]

18. D-arabitol dehydrogenase, EC 1.1.1.11
   D-Arabitol + NAD+ => H+ + NADH + D-Xylulose  (cytosol)
   Rhea http://identifiers.org/rhea/17924

19. UDPglucuronate uridine-monophosphohydrolase
   H2O + UDP-D-glucuronate => D-Glucuronate 1-phosphate + 2 H+ + UMP C9H11N2O9P  (cytosol)
   Rhea http://identifiers.org/rhea/29562

20. Glucuronate 1-phosphate phosphatase
   D-Glucuronate 1-phosphate + H2O => D-Glucuronate + Phosphate  (cytosol)

21. R5P2D
   NADP+ + D-ribitol 5-phosphate => 3 H+ + NADPH + D-Ribulose 5-phosphate  (cytosol)